One subsystem of Lactobacillus reuteri strain 107j (Tjmoutinho/Lactobacillus), a genome-scale metabolic model of Limosilactobacillus reuteri: 3 reactions and 3 genes.
The model file names no subsystems; reactions are grouped by the subsystem or pathway that their identifiers have in BiGG, VMH, KEGG or MetaCyc, so a group may be only a fragment of its pathway.

- H2O + H+ + 2-Phenylacetamide ⇌ NH3 + PACT in the cytosol. 2-phenylacetamide amidohydrolase (EC 3.5.1.4), encoded by 1598_._332_._peg_._1067.
- NAD + CoA + Acetaldehyde ⇌ NADH + Acetyl-CoA + H+ in the cytosol. acetaldehyde:NAD+ oxidoreductase (CoA-acetylating) (EC 1.2.1.10), encoded by 1598_._332_._peg_._1042.
- NAD + 4 H+ + (3S)-3-Hydroxyadipyl-CoA ⇌ NADH + 3-Oxoadipyl-CoA in the cytosol. (S)-3-hydroxyacyl-CoA:NAD+ oxidoreductase (EC 1.1.1.157, 1.1.1.35), encoded by 1598_._332_._peg_._940 or 1598_._332_._peg_._940.

Subsystem: Phenylalanine metabolism